One subsystem of bin36.fa_assembly.RAST.mdl (vicru93/Community-scale-metabolic-modelling-in-AD), a genome-scale metabolic model of an organism or community that the file does not name: 7 reactions and 5 genes.
The model file names no subsystems; reactions are grouped by the subsystem or pathway that their identifiers have in BiGG, VMH, KEGG or MetaCyc, so a group may be only a fragment of its pathway.

1. allantoin transport in via proton symport
   H+ [extracellular space] + Allantoin [extracellular space] ⇌ H+ [cytosol] + Allantoin [cytosol]
   Genes: bin36.fa_assembly.RAST.CDS.193 and bin36.fa_assembly.RAST.CDS.193_mRNA
   MetaNetX MNXR95770

2. cytosine transport in via proton symport
   H+ [extracellular space] + Cytosine [extracellular space] ⇌ H+ [cytosol] + Cytosine [cytosol]
   Genes: bin36.fa_assembly.RAST.CDS.193 and bin36.fa_assembly.RAST.CDS.193_mRNA
   MetaNetX MNXR96929

3. Pantothenate sodium symporter (periplasm)
   PAN [extracellular space] + Na+ [extracellular space] ⇌ PAN [cytosol] + Na+ [cytosol]
   Genes: bin36.fa_assembly.RAST.CDS.593_mRNA and bin36.fa_assembly.RAST.CDS.593
   MetaNetX MNXR103054

4. Na+/Propionate symporter (periplasm)
   Propionate [extracellular space] + Na+ [extracellular space] ⇌ Propionate [cytosol] + Na+ [cytosol]
   Genes: bin36.fa_assembly.RAST.CDS.885
   MetaNetX MNXR135979

5. pyruvate reversible transport via proton symport
   Pyruvate [extracellular space] + H+ [extracellular space] ⇌ Pyruvate [cytosol] + H+ [cytosol]
   MetaNetX MNXR103385

6. acetate reversible transport via proton symport, EC 2.A.1.13.-
   Acetate [extracellular space] + H+ [extracellular space] ⇌ Acetate [cytosol] + H+ [cytosol]
   MetaNetX MNXR95429

7. hydrogen transport via diffusion (extracellular to periplasm)
   H2 [cytosol] ⇌ H2 [extracellular space]
   MetaNetX MNXR100495

Subsystem: Transport, Inner Membrane